Pathway: Ribosome - Lactococcus lactis subsp. cremoris A76
KEGG pathway llr03010
Organism: Lactococcus lactis subsp. cremoris A76 (Prokaryotes > Bacteria > Bacilli > Lactococcus)
Derived from the reference map by orthology, which does not show that the pathway is active here.
Class: Genetic Information Processing > Translation

[Genes]
* llh_11550: large subunit ribosomal protein L1 [K02863]
* llh_7010: large subunit ribosomal protein L10 [K02864]
* llh_11555: large subunit ribosomal protein L11 [K02867]
* llh_13120: large subunit ribosomal protein L13 [K02871]
* llh_12150: large subunit ribosomal protein L14 [K02874]
* llh_12100: large subunit ribosomal protein L15 [K02876]
* llh_12165: large subunit ribosomal protein L16 [K02878]
* llh_12065: large subunit ribosomal protein L17 [K02879]
* llh_12115: large subunit ribosomal protein L18 [K02881]
* llh_8305: large subunit ribosomal protein L19 [K02884]
* llh_2895: large subunit ribosomal protein L20 [K02887]
* llh_5910: large subunit ribosomal protein L21 [K02888]
* llh_12175: large subunit ribosomal protein L22 [K02890]
* llh_12190: large subunit ribosomal protein L23 [K02892]
* llh_12145: large subunit ribosomal protein L24 [K02895]
* llh_5920: large subunit ribosomal protein L27 [K02899]
* llh_1185: large subunit ribosomal protein L28 [K02902]
* llh_12160: large subunit ribosomal protein L29 [K02904]
* llh_12200: large subunit ribosomal protein L3 [K02906]
* llh_12105: large subunit ribosomal protein L30 [K02907]
* llh_4545: large subunit ribosomal protein L31 [K02909]
* llh_0600: large subunit ribosomal protein L32 [K02911]
* llh_0595: large subunit ribosomal protein L33 [K02913]
* llh_0840: large subunit ribosomal protein L34 [K02914]
* llh_2890: large subunit ribosomal protein L35 [K02916]
* llh_12195: large subunit ribosomal protein L4 [K02926]
* llh_12140: large subunit ribosomal protein L5 [K02931]
* llh_12120: large subunit ribosomal protein L6 [K02933]
* llh_7005: large subunit ribosomal protein L7/L12 [K02935]
* llh_9130: large subunit ribosomal protein L9 [K02939]
* llh_8575: small subunit ribosomal protein S1 [K02945]
* llh_12205: small subunit ribosomal protein S10 [K02946]
* llh_12075: small subunit ribosomal protein S11 [K02948]
* llh_13180: small subunit ribosomal protein S12 [K02950]
* llh_12080: small subunit ribosomal protein S13 [K02952]
* llh_12135: small subunit ribosomal protein S14 [K02954]
* llh_2630: small subunit ribosomal protein S15 [K02956]
* llh_4685: small subunit ribosomal protein S16 [K02959]
* llh_12155: small subunit ribosomal protein S17 [K02961]
* llh_12695: small subunit ribosomal protein S18 [K02963]
* llh_12180: small subunit ribosomal protein S19 [K02965]
* llh_12465: small subunit ribosomal protein S2 [K02967]
* llh_3755: small subunit ribosomal protein S20 [K02968]
* llh_1440: small subunit ribosomal protein S21 [K02970]
* llh_12170: small subunit ribosomal protein S3 [K02982]
* llh_1655: small subunit ribosomal protein S4 [K02986]
* llh_12110: small subunit ribosomal protein S5 [K02988]
* llh_12705: small subunit ribosomal protein S6 [K02990]
* llh_13175: small subunit ribosomal protein S7 [K02992]
* llh_12125: small subunit ribosomal protein S8 [K02994]
* llh_13115: small subunit ribosomal protein S9 [K02996]
